Peptidoglycan biosynthesis in Ligilactobacillus salivarius
Subsystem of Lactobacillus salivarius strain CCuG2753OB (Tjmoutinho/Lactobacillus), a genome-scale metabolic model of Ligilactobacillus salivarius. It holds 7 reactions and 4 genes.
The model file names no subsystems; reactions are grouped by the subsystem or pathway that their identifiers have in BiGG, VMH, KEGG or MetaCyc, so a group may be only a fragment of its pathway.

- ATP + L-Lysine + UDP-N-acetylmuramoyl-L-alanyl-D-glutamate <-> ADP + Phosphate + H+ + UDP-N-acetylmuramoyl-L-alanyl-D-glutamyl-L-lysine in the cytosol. UDP-N-acetylmuramoyl-L-alanyl-D-glutamate:L-lysine gamma-ligase (ADP-forming) (EC 6.3.2.7), encoded by 1624__SBML_DOTBSBML_DOT__peg_._1138.
- H2O + Bactoprenyl diphosphate -> Phosphate + 2 H+ + Undecaprenylphosphate in the cytosol. Undecaprenyl-diphosphate phosphohydrolase (EC 3.6.1.27), no gene assigned.
- Undecaprenylphosphate + UDPMurAc(oyl-L-Ala-D-gamma-Glu-L-Lys-D-Ala-D-Ala) <-> UMP + MurAc(oyl-L-Ala-D-gamma-Glu-L-Lys-D-Ala-D-Ala)-diphospho- undecaprenol in the cytosol. UDPMurAc(oyl-L-Ala-D-gamma-Glu-L-Lys-D-Ala-D-Ala):undecaprenyl-phosphate phospho-N-acetylmuramoyl-pentapeptide-transferase (EC 2.7.8.13), encoded by 1624__SBML_DOTBSBML_DOT__peg_._1572.
- Undecaprenylphosphate + UDP-N-acetylmuramoyl-L-alanyl-D-glutamyl-6-carboxy-L-lysyl-D-alanyl- D-alanine <-> UMP + Undecaprenyl-diphospho-N-acetylmuramoyl-L-alanyl-D-glutamyl-meso-2-6-diaminopimeloyl-D-alanyl-D-alanine in the cytosol. UDP-N-acetylmuramoyl-L-alanyl-gamma-D-glutamyl-meso-2,6-diaminopimeloyl-D-alanyl-D-alanine:undecaprenyl-phosphate phospho-N-acetylmuramoyl-pentapeptide-transferase (EC 2.7.8.13), encoded by 1624__SBML_DOTBSBML_DOT__peg_._1572.
- UDP-N-acetylglucosamine + Undecaprenyl-diphospho-N-acetylmuramoyl-L-alanyl-D-glutamyl-meso-2-6-diaminopimeloyl-D-alanyl-D-alanine <-> UDP + Undecaprenyl-diphospho-N-acetylmuramoyl--N-acetylglucosamine-L-ala-D-glu-meso-2-6-diaminopimeloyl-D-ala-D-ala in the cytosol. UDP-N-acetyl-D-glucosamine:undecaprenyl-diphospho-N-acetylmuramoyl-L-alanyl-gamma-D-glutamyl-meso-2,6-diaminopimeloyl-D-alanyl-D-alanine 4-beta-N-acetylglucosaminlytransferase (EC 2.4.1.227), encoded by 1624__SBML_DOTBSBML_DOT__peg_._1570.
- UDP-N-acetylglucosamine + MurAc(oyl-L-Ala-D-gamma-Glu-L-Lys-D-Ala-D-Ala)-diphospho- undecaprenol <-> UDP + Undecaprenyl-diphospho-N-acetylmuramoyl-(N-acetylglucosamine)-L-alanyl-gamma-D-glutamyl-L-lysyl-D-alanyl-D-alanine in the cytosol. UDP-N-acetyl-D-glucosamine:N-acetyl-alpha-D-muramyl(oyl-L-Ala-gamma-D-Glu-L-Lys-D-Ala-D-Ala)-diphosphoundecaprenol 4-beta-N-acetylglucosaminlytransferase (EC 2.4.1.227), encoded by 1624__SBML_DOTBSBML_DOT__peg_._1570.
- ATP + NH3 + Undecaprenyl-diphospho-N-acetylmuramoyl-(N-acetylglucosamine)-L-alanyl-gamma-D-glutamyl-L-lysyl-D-alanyl-D-alanine -> ADP + Phosphate + H+ + Undecaprenyl-diphospho-N-acetylmuramoyl-(N-acetylglucosamine)-L-alanyl-D-isoglutaminyl-L-lysyl-D-alanyl-D-alanine in the cytosol. Undecaprenyl-diphospho-N-acetylmuramoyl-(N-acetylglucosamine)-L-alanyl-gamma-D-glutamyl-L-lysyl-D-alanyl-D-alanine:ammonia ligase (ADP-forming) (EC 6.3.5.-), encoded by 1624__SBML_DOTBSBML_DOT__peg_._1147.

Genes: 1624__SBML_DOTBSBML_DOT__peg_._1570, 1624__SBML_DOTBSBML_DOT__peg_._1572, 1624__SBML_DOTBSBML_DOT__peg_._1138, 1624__SBML_DOTBSBML_DOT__peg_._1147